One subsystem of AGORA2 Bacillus thuringiensis serovar andalousiensis BGSC 4AW1, a genome-scale metabolic model of Bacillus thuringiensis serovar andalousiensis BGSC 4AW1, version 2.01: 13 reactions and 18 genes.

1. 3,4-Dihydroxy-2-butanone-4-phosphate synthase, EC 4.1.99.12
   D-ribulose 5-phosphate(2-) → 3,4-dihydroxy-2-butanone 4-phosphate + Formate + H+  (cytosol)
   Genes: 527032.3.5490_6.peg

2. riboflavin synthase, EC 2.5.1.9
   4-(1-D-Ribitylamino)-5-aminouracil + 3,4-dihydroxy-2-butanone 4-phosphate → 6,7-Dimethyl-8-(1-D-ribityl)lumazine + 2 H2O + phosphate  (cytosol)
   Genes: 527032.3.5489_8.peg

3. riboflavin synthase, EC 2.5.1.9
   2 6,7-Dimethyl-8-(1-D-ribityl)lumazine → 4-(1-D-Ribitylamino)-5-aminouracil + Riboflavin  (cytosol)
   Genes: 527032.3.5491_10.peg

4. Riboflavin Kinase, EC 2.7.1.26
   ATP + Riboflavin → ADP + FMN + H+  (cytosol)
   Genes: 527032.3.5184_19_17.peg

5. FMN Adenylyltransferase, EC 2.7.7.2
   ATP + FMN + H+ → FAD + Diphosphate  (cytosol)
   Genes: 527032.3.5184_19_17.peg

6. diaminohydroxyphosphoribosylaminopryrimidine deaminase (25drapp), EC 3.5.4.26
   2,5-Diamino-6-(ribosylamino)-4-(3H)-pyrimidinone 5-phosphate + H2O + H+ → 5-Amino-6-(5-phosphoribosylamino)uracil + Ammonium  (cytosol)
   Genes: 527032.3."4736_2_5.peg or 527032.3.5492_2_5".peg

7. 5-amino-6-(5-phosphoribosylamino)uracil reductase, EC 1.1.1.193
   5-Amino-6-(5-phosphoribosylamino)uracil + H+ + NADPH → 5-Amino-6-(5-phosphoribitylamino)uracil + NADP+  (cytosol)
   Genes: 527032.3."4736_2_5.peg or 527032.3.5492_2_5".peg

8. pyrimidine phosphatase, EC 3.1.3.-
   5-Amino-6-(5-phosphoribitylamino)uracil + H2O → 4-(1-D-Ribitylamino)-5-aminouracil + phosphate  (cytosol)
   Genes: 527032.3.2168.peg

9. Ferroxidase, EC 1.16.3.1
   4 Fe2+ + 4 H+ + O2 → 4 Fe3+ + 2 H2O  (cytosol)
   Genes: BTHUR0009_RS24445 or BTHUR0009_RS09600

10. GTP cyclohydrolase II, EC 3.5.4.25
   GTP + 3 H2O → 2,5-Diamino-6-hydroxy-4-(5-phosphoribosylamino)-pyrimidine + Formate + 2 H+ + Diphosphate  (cytosol)
   Genes: 527032.3."4735.peg or 527032.3.5490_6".peg

11. diaminohydroxyphosphoribosylaminopyrimidine deaminase, EC 3.5.4.26
   2,5-Diamino-6-hydroxy-4-(5-phosphoribosylamino)-pyrimidine + H2O + H+ → 5-Amino-6-(5-phosphoribosylamino)uracil + Ammonium  (cytosol)
   Genes: BTHUR0009_RS20100 and BTHUR0009_RS20100

12. GTP diphosphokinase, EC 2.7.6.5
   ATP + GTP → AMP + Guanosine 3-diphosphate 5-triphosphate + H+  (cytosol)
   Genes: BTHUR0009_RS21195 or (BTHUR0009_RS26885 or BTHUR0009_RS20900 or BTHUR0009_RS05595)

13. 5-Nucleotidase (dTMP), EC 3.1.3.35, 3.1.3.5, 3.1.3.89
   H2O + NMN → phosphate + N-Ribosylnicotinamide  (cytosol)
   Genes: BTHUR0009_RS20145 or BTHUR0009_RS14770

Genes: 527032.3."4736_2_5.peg, 527032.3.5492_2_5".peg, 527032.3.5490_6.peg, BTHUR0009_RS20100, BTHUR0009_RS24445, BTHUR0009_RS09600, 527032.3.5184_19_17.peg, 527032.3."4735.peg, 527032.3.5490_6".peg, BTHUR0009_RS21195, BTHUR0009_RS26885, BTHUR0009_RS20900, BTHUR0009_RS05595, BTHUR0009_RS20145, BTHUR0009_RS14770, 527032.3.2168.peg, 527032.3.5489_8.peg, 527032.3.5491_10.peg

Subsystem: Vitamin B2 metabolism